BiGGr 562_46742, a genome-scale metabolic model of Escherichia coli (genome 562.46742): subsystems with one or two reactions
The model file names no subsystems; reactions are grouped by the subsystem or pathway that their identifiers have in BiGG, VMH, KEGG or MetaCyc, so a group may be only a fragment of its pathway.

Inorganic polyphosphates metabolism
1. inorganic diphosphatase
   H2O + diphosphate(3-) => hydron + 2 phosphate  (cytosol)
   Genes: JKJIHJFK_01091 or JKJIHJFK_01337 or JKJIHJFK_04916

Vitamins & Cofactor Biosynthesis
1. malate dehydrogenase, EC 1.1.1.299, 1.1.1.37
   (S)-malate(2-) + NAD(1-) <=> hydron + NADH(2-) + oxaloacetate(2-)  (cytosol)
   Genes: JKJIHJFK_00583

Nicotinate and nicotinamide metabolism
1. NAD diphosphatase, EC 3.6.1.22, 3.6.1.9
   H2O + NAD(1-) => adenosine 5'-monophosphate(2-) + 2 hydron + NMN(-)  (cytosol)
   Genes: JKJIHJFK_05158 or JKJIHJFK_01420

Cell Wall/Membrane/Envelope Metabolism
1. UDP-N-acetylglucosamine 1-carboxyvinyltransferase
   phosphonatoenolpyruvate + UDP-N-acetyl-alpha-D-glucosamine(2-) => phosphate + UDP-N-acetyl-3-O-(1-carboxylatovinyl)-alpha-D-glucosamine(3-)  (cytosol)
   Genes: JKJIHJFK_00624

Folate biosynthesis
1. 6-hydroxymethyl-dihydropterin pyrophosphokinase
   2-amino-6-(hydroxymethyl)-7,8-dihydropteridin-4-ol + ATP(4-) => (2-amino-4-hydroxy-7,8-dihydropteridin-6-yl)methyl diphosphate(3-) + adenosine 5'-monophosphate(2-) + hydron  (cytosol)
   Genes: JKJIHJFK_04619

Nucleotides and nucleic acids
1. uricase, EC 1.7.3.3
   2 H2O + dioxygen + 7H-purine-2,6,8-triol => 1-(5-hydroxy-2-oxo-2,3-dihydroimidazol-4-yl)urea + CO2 + hydrogen peroxide  (cytosol)

Carbohydrate Metabolism
1. Phosphofructokinase
   ATP(4-) + D-tagatopyranose 1-phosphate(2-) => ADP(3-) + hydron + D-tagatofuranose 1,6-bisphosphate(4-)  (cytosol)
   Genes: JKJIHJFK_05246

Pyrimidine metabolism
1. aspartate carbamoyltransferase, EC 2.1.3.2
   L-aspartate(1-) + carbamoyl phosphate(2-) => N-carbamoyl-L-aspartate(2-) + hydron + phosphate  (cytosol)
   Genes: (JKJIHJFK_04899 and JKJIHJFK_04898) or JKJIHJFK_04898

Amino Acid Metabolism
1. threonine synthase
   H2O + O-phosphonato-L-homoserine(2-) => phosphate + L-threonine zwitterion  (cytosol)
   Genes: JKJIHJFK_04756
2. histidinol-phosphatase
   H2O + L-histidinol phosphate(1-) => L-histidinol(1+) + phosphate  (cytosol)
   Genes: JKJIHJFK_01885

Glycine, serine and threonine metabolism
1. betaine-aldehyde dehydrogenase, EC 1.2.1.8
   betaine aldehyde + H2O + NAD(1-) => glycine betaine + 2 hydron + NADH(2-)  (cytosol)
   Genes: JKJIHJFK_04410

Alternate Carbon and Nitrogen source, Amines and Polyamines Metabolism
1. betaine-aldehyde dehydrogenase, EC 1.2.1.8
   betaine aldehyde + H2O + NADP(3-) => glycine betaine + 2 hydron + NADPH(4-)  (cytosol)
   Genes: JKJIHJFK_04410

Galactose metabolism
1. a-galactosidase (melibiose), EC 3.2.1.20, 3.2.1.22
   H2O + melibiose => alpha-D-galactose + D-glucopyranose  (cytosol)
   Genes: JKJIHJFK_05024

Amino acids and related molecules
1. phosphoribosyl-AMP cyclohydrolase, EC 3.5.4.19
   H2O + 1-(5-phosphonato-beta-D-ribosyl)-5'-AMP(4-) => 1-(5-phospho-beta-D-ribosyl)-5-[(5-phospho-beta-D-ribosylamino)methylideneamino]imidazole-4-carboxamide(4-)  (cytosol)
   Genes: JKJIHJFK_01881

ROS Detoxification
1. catalase, EC 1.11.1.21, 1.11.1.6
   2 hydrogen peroxide => 2 H2O + dioxygen  (cytosol)
   Genes: JKJIHJFK_02267 or JKJIHJFK_05214

Other Amino Acid Metabolism
1. choline dehydrogenase, EC 1.1.1, 1.1.1.1
   choline + NAD(1-) => betaine aldehyde + hydron + NADH(2-)  (cytosol)
   Genes: JKJIHJFK_04411

Carbohydrates and related molecules
1. gluconokinase, EC 2.7.1.12
   ATP(4-) + D-gluconate => 6-phosphonatooxy-D-gluconate + ADP(3-) + hydron  (cytosol)
   Genes: JKJIHJFK_00397
2. tartronate semialdehyde reductase, EC 1.1.1, 1.1.1.60
   2-hydroxy-3-oxopropanoate + hydron + NADH(2-) <=> D-glycerate + NAD(1-)  (cytosol)
   Genes: JKJIHJFK_04198 or JKJIHJFK_00694

Alternate Carbon
1. Trans-aconitate methyltransferase, EC 2.1.1.144
   trans-aconitate(3-) + (S)-S-adenosyl-L-methionine => (2E)-3-(methoxycarbonyl)pent-2-enedioate(2-) + S-adenosyl-L-homocysteine zwitterion  (cytosol)
   Genes: JKJIHJFK_02585
2. aconitate isomerase (spontaneous), EC 5.3.3.7
   trans-aconitate(3-) <=> cis-aconitate(3-)  (cytosol)
   Genes: none (spontaneous)

Biomass and maintenance functions
1. ATP maintenance requirement, EC 3.6.1.15, 3.6.1.3, 3.6.1.5
   ATP(4-) + H2O => ADP(3-) + hydron + phosphate  (cytosol)

Glutathione metabolism
1. glutathione peridoxase, EC 1.11.1.9
   2 glutathionate(1-) + hydrogen peroxide => glutathione disulfide(2-) + 2 H2O  (cytosol)
   Genes: JKJIHJFK_02288

Vitamin B6 metabolism
1. Pyridoxine:NADP+4-oxidoreductase, EC 1.1.1.65
   NADP(3-) + pyridoxine => hydron + NADPH(4-) + pyridoxal  (cytosol)
   Genes: JKJIHJFK_02705

Benzoate degradation
1. 3-oxoadipyl-CoA thiolase, EC 2.3.1.16, 2.3.1.174
   coenzyme A(4-) + 3-oxoadipyl-CoA(5-) => acetyl-CoA(4-) + succinyl-CoA(5-)  (cytosol)
   Genes: GAP